Reactions with no subsystem in Homo sapiens (part 9 of 13)
Subsystem of Recon3_3 (opencobra/COBRA.papers), a genome-scale metabolic model of Homo sapiens. It holds 1592 reactions and 1791 genes.

reaction | equation | compartment | EC | gene rule | PMID
DKMPPD3: Acireductone Synthase (Homo Sapiens) | H2O + 2,3-Diketo-5-Methylthio-1-Phosphopentane → H+ + Orthophosphate + 1,2-Dihydroxy-5-(Methylthio)Pent-1-En-3-One | cytosol | - | - | 21749716
DKMPPD2: Acireductone Dixoygenase 1 (Homo Sapiens) | Oxygen + 1,2-Dihydroxy-5-(Methylthio)Pent-1-En-3-One → H+ + Formate + 2-Keto-4-Methylthiobutyrate | cytosol | - | - | 21749716
PPPGOc: Protoporphyrinogen Oxidase (Aerobic) | 1.5 Oxygen + Protoporphyrinogen Ix → 3 H2O + Protoporphyrin | cytosol | - | - | 21749716
r0318: Propanoate:Coa Ligase (AMP-Forming) Ec:6.2.1.1 Ec:6.2.1.17 | H+ + ATP + Propionate → Diphosphate + Propinol Adenylate | cytosol | 1.5.1.3 | ACSS3 or ACSS2 or ACSS1 | 10843999, 1924964, 2009071, 2884217, 7341659
r0220: Propinol Adenylate:Coa Ligase (AMP-Forming) Ec:6.2.1.17 Ec:6.2.1.1 | CoA + Propinol Adenylate → H+ + AMP + Propanoyl Coenzyme A | cytosol | 6.2.1.17 | ACSS3 or ACSS2 or ACSS1 | 10843999, 1924964, 2009071, 2884217, 7341659
r0422: Isocitrate:NADP+ Oxidoreductase (Decarboxylating) Ec:1.1.1.42 | NADP+ + Isocitric Acid ⇌ H+ + NADPH + Oxalosuccinate | cytosol | 1.1.1.42 | IDH1 or IDH2 | 10521434, 16489927, 9866202
r0082: Oxalosuccinate:NADP+ Oxidoreductase (Decarboxylating) Ec:1.1.1.42 | H+ + Oxalosuccinate → 2-Oxoglutarate + CO2 | cytosol | 1.1.1.42 | IDH1 | 16489927, 9866202
VLDL_HSDEG: Degradation of VLDL | 5 H2O + Very Low Density Lipoprotein → 2 Cholesterol + 2 Phosphatidylcholine + 5 R Total + 5 R Total 2 Position + 5 R Total 3 Position + 5 Glycerol + 0.2 ApoB100 + 0.2 ApoC1 + 0.2 ApoC2 + 0.2 ApoC3 | extracellular space | - | - | -
LCAT26e: Lecithin-Cholesterol Acyltransferase, Formation of Cholesterol-Ester (20:5) | Cholesterol + Phosphatidylcholine → 1-Acyl-Sn-Glycero-3-Phosphocholine + 1-Timnodnoyl-Cholesterol, Cholesterol-Ester (20:5, Delta 5,8,11,14,17) | extracellular space | 2.3.1.43 | LCAT | 22566575
LCAT28e: Lecithin-Cholesterol Acyltransferase, Formation of Cholesterol-Ester (22:6) | Cholesterol + Phosphatidylcholine → 1-Acyl-Sn-Glycero-3-Phosphocholine + Cholesteryl Docosahexanoate, Cholesterol-Ester (22:6, Delta 4,7,10,13,16,19) | extracellular space | 2.3.1.43 | LCAT | 22566575
HMR_0477 | 0.25 Phosphatidylcholine + 0.25 Phosphatidylethanolamine + 0.5 Bile-Pc-Pool → Phospholipids-Extracellular-Pool | extracellular space | 2.3.1.15 | - | -
CHYLO_HSDEG: Degradation of Chylomicron | H2O + Chylomicron Lipoprotein → R Total + R Total 2 Position + R Total 3 Position + Glycerol + Apoa1 + ApoB100 + ApoC1 + ApoC2 + ApoC3 + ApoE | extracellular space | - | - | -
BGAL4l: Beta-Galactosidase Lysosomal | H2O + Gm1Alpha → D-Galactose + Gm2Alpha | lysosome | - | GLB1 | -
HMR_0001: Lipoprotein Lipase | Chylomicron → 77243 Tags-Chylomicron-Pool + Chylomicron-Remnant | extracellular space | 3.1.1.34, 3.1.1.23 | MGLL or ABHD12 or SDC1 or HSPG2 or ABHD6 or LPL or GPIHBP1 | 3942763, 1279089, 5057882, 8728311, 16200213
HMR_0005: Acylglycerol Lipase | H2O + Monoacylglycerol-Chylomicron-Pool → Glycerol + Fatty-Acid-Ld-Tg1-Pool | cytosol | 3.1.1.23 | MGLL or ABHD12 or ABHD6 | -
HMR_0006: Lipoprotein Lipase | VLDL (Very Low-Density Lipoprotein) → 10385 Triglyceride + VLDL-Remnant (Very Low-Density Lipoprotein) | extracellular space | 3.1.1.34, 3.1.1.23 | MGLL or ABHD12 or SDC1 or HSPG2 or ABHD6 or LPL or GPIHBP1 | -
HMR_0007: Lipoprotein Lipase | H2O + Triglyceride → 1,2-Diacylglycerol-VLDL-Pool + Fatty-Acid-VLDL-Pool | extracellular space | 3.1.1.34 | LPL | -
HMR_0011 | 0.5 Fatty-Acid-Chylomicron-Pool + 0.5 Fatty-Acid-VLDL-Pool → Fatty-Acid-Uptake-Pool | extracellular space | - | - | -
HMR_0012 | Fatty-Acid-Uptake-Pool → 0.0001 Adrenic Acid + 0.0082 Arachidonate + 0.0001 Arachidic Acid + 0.0001 Docosapentaenoic Acid + 0.0041 Cervonic Acid, C22:6 N-3 + 0.0001 (4Z,7Z,10Z,13Z,16Z)-Docosa-4,7,10,13,16-Pentaenoic Acid + 0.002 Dihomo-Gamma-Linolenate + 0.0001 Omega-3-Arachidonic Acid + 0.0001 (9E)-Octadecenoic Acid + 0.3015 Hexadecanoate (N-C16:0) + 0.0522 Hexadecenoate (N-C16:1) + 0.0001 Cerotic Acid + 0.0001 Margaric Acid + 0.0001 Lignocerate + 0.0001 Linoelaidic Acid (All Trans C18:2) + 0.1535 Linoleate + 0.0092 Alpha-Linolenate + 0.0001 Gamma-Linolenate + 0.0001 Nervonic Acid + 0.046 Octadecanoate (N-C18:0) + 0.3837 Octadecenoate (N-C18:1) + 0.0001 Pentadecanoic Acid + 0.0001 Stearidonic Acid C18:4, N-3 + 0.0001 6Z,9Z,12Z,15Z,18Z,21Z-Tetracosahexaenoic Acid + 0.0001 9Z,12Z,15Z,18Z,21Z-Tetracosapentaenoic Acid + 0.0001 6Z,9Z,12Z,15Z,18Z-Tetracosapentaenoic Acid + 0.0001 9Z,12Z,15Z,18Z-Tetracosatetraenoic Acid + 0.001 Timnodonic Acid C20:5, N-3 + 0.0338 Tetradecanoic Acid + 0.0001 Vaccenic Acid + 0.0001 13-Docosenoate + 0.0001 Docosanoic Acid + 0.0001 11-Cis-Eicosenoate + 0.0001 9E-Tetradecenoic Acid (N-C14:1) + 0.0001 Dodecanoic Acid + 0.0001 10Z-Heptadecenoic Acid + 0.0001 11Z,14Z-Eicosadienoic Acid + 0.0001 11Z,14Z,17Z-Eicosatrienoic Acid + 0.0001 13Z-Eicosenoic Acid + 0.0001 13Z-Octadecenoic Acid + 0.0001 13Z,16Z-Docosadienoic Acid + 0.0001 7Z-Octadecenoic Acid + 0.0001 7Z-Tetradecenoic Acid + 0.0001 10Z,13Z,16Z,19Z-Docosatetraenoic Acid + 0.0001 10Z,13Z,16Z-Docosatriynoic Acid + 0.0001 12Z,15Z,18Z,21Z-Tetracosatetraenoic Acid + 0.0001 13Z,16Z,19Z-Docosatrienoic Acid + 0.0001 7Z-Hexadecenoic Acid + 0.0001 8Z,11Z-Eicosadienoic Acid + 0.0001 9Z-Eicosenoic Acid + 0.0001 9Z-Heptadecenoic Acid + 0.0001 11Z-Docosenoic Acid + 0.0001 Heneicosanoic Acid + 0.0001 5Z,8Z,11Z-Eicosatrienoic Acid + 0.0001 Nonadecanoic Acid + 0.0001 5Z-Tetradecenoic Acid + 0.0001 Tricosanoic Acid + 0.0001 Tridecanoic Acid + 0.0001 17Z-Hexacosenoic Acid | extracellular space | - | - | -
HMR_0010: Acylglycerol Lipase | H2O + 1-Acylglycerol-VLDL-Pool → Glycerol + Fatty-Acid-Ld-Tg1-Pool | cytosol | 3.1.1.23 | MGLL or ABHD12 or ABHD6 | -
HMR_0013: Lipoprotein Lipase | HDL (High-Density Lipoprotein) → 20 Cholesterol + 160 Cholesterol Ester + HDL-Remnant (High-Density Lipoprotein) | extracellular space | 3.1.1.34 | LPL | -
HMR_0014: Lipoprotein Lipase | LDL (Low-Density Lipoprotein) → 680 Cholesterol + 1515 Cholesterol Ester + LDL-Remnant (Low-Density Lipoprotein) | extracellular space | 3.1.1.34 | LPL | -
HMR_0024 | PPARA (EnsG00000186951) + Fatty-Acid-Ligands that activate PPAR-Alpha → Activation-PPARA | nucleus | - | CREBBP or RORA or SMARCD3 or NCOA1 or TBL1X or FHL2 or NCOA3 or MED1 or NR1D1 or SIN3B or HELZ2 or GRHL1 or TGS1 or NCOA2 or NCOR1 or CARM1 or ANKRD1 or FABP1 or SIN3A or HDAC3 or CHD9 or TBL1XR1 or RXRA or PPARA or NCOR2 or NCOA6 | -
HMR_0463: Phospholipase A2 | H2O + Phosphatidylcholine → 1-Acyl-Sn-Glycero-3-Phosphocholine + Fatty-Acid-Ld-Pc-Pool | endoplasmic reticulum | 3.1.1.4 | PLA2G10 or PLA2G3 or PLA2G4C or PLA2G4A or PLA2G2D or PLA2G12A or PLA2G5 or PLA2G12B or PLA2G2F or PLA2G4D or PLB1 or PLA2G4F or JMJD7-PLA2G4B or PLA2G1B or PLAAT3 or PLA2G6 or PLA2G2C or PLA2G4E or PLA2G2A or PLA2G2E or PLA2G4B | 11275266, 14744027, 7356635
HMR_5257 | Fatty-Acid-Ld-Pc-Pool → 0.0709 Arachidonate + 0.2781 Hexadecanoate (N-C16:0) + 0.0026 Stearidonic Acid C18:4, N-3 + 0.2479 Linoleate + 0.0105 Hexadecenoate (N-C16:1) + 0.1143 Octadecenoate (N-C18:1) + 0.0047 Alpha-Linolenate + 0.0036 Gamma-Linolenate + 0.0228 Dihomo-Gamma-Linolenate + 0.0109 Timnodonic Acid C20:5, N-3 + 0.0005 6Z,9Z,12Z,15Z,18Z,21Z-Tetracosahexaenoic Acid + 0.0005 6Z,9Z,12Z,15Z,18Z-Tetracosapentaenoic Acid + 0.0005 Docosanoic Acid + 0.0005 Dodecanoic Acid + 0.0005 Tridecanoic Acid + 0.0054 Tetradecanoic Acid + 0.0005 5Z-Tetradecenoic Acid + 0.0005 9E-Tetradecenoic Acid (N-C14:1) + 0.0005 7Z-Tetradecenoic Acid + 0.0005 Pentadecanoic Acid + 0.0005 7Z-Hexadecenoic Acid + 0.0005 Margaric Acid + 0.0005 10Z-Heptadecenoic Acid + 0.0005 9Z-Heptadecenoic Acid + 0.0005 (9E)-Octadecenoic Acid + 0.0005 13Z-Octadecenoic Acid + 0.0271 Vaccenic Acid + 0.0005 Linoelaidic Acid (All Trans C18:2) + 0.0005 Nonadecanoic Acid + 0.0005 Arachidic Acid + 0.0005 11-Cis-Eicosenoate + 0.0005 13Z-Eicosenoic Acid + 0.0005 9Z-Eicosenoic Acid + 0.0005 8Z,11Z-Eicosadienoic Acid + 0.0005 5Z,8Z,11Z-Eicosatrienoic Acid + 0.0005 Heneicosanoic Acid + 0.0005 13-Docosenoate + 0.0005 11Z-Docosenoic Acid + 0.0005 Tricosanoic Acid + 0.0005 Lignocerate + 0.0005 Nervonic Acid + 0.0005 Cerotic Acid + 0.0005 17Z-Hexacosenoic Acid + 0.0178 Omega-3-Arachidonic Acid + 0.0056 Docosapentaenoic Acid + 0.0005 9Z,12Z,15Z,18Z,21Z-Tetracosapentaenoic Acid + 0.0252 Cervonic Acid, C22:6 N-3 + 0.0005 11Z,14Z,17Z-Eicosatrienoic Acid + 0.0005 13Z,16Z,19Z-Docosatrienoic Acid + 0.0011 Adrenic Acid + 0.0005 9Z,12Z,15Z,18Z-Tetracosatetraenoic Acid + 0.0039 (4Z,7Z,10Z,13Z,16Z)-Docosa-4,7,10,13,16-Pentaenoic Acid + 0.0005 11Z,14Z-Eicosadienoic Acid + 0.0005 13Z,16Z-Docosadienoic Acid + 0.0005 7Z-Octadecenoic Acid + 0.0005 10Z,13Z,16Z,19Z-Docosatetraenoic Acid + 0.0005 12Z,15Z,18Z,21Z-Tetracosatetraenoic Acid + 0.0005 10Z,13Z,16Z-Docosatriynoic Acid + 0.1271 Octadecanoate (N-C18:0) | endoplasmic reticulum | 3.1.1.13 | - | 16137923
HMR_0579: Glycerol-3-Phosphate 1-O-Acyltransferase | Glycerol 3-Phosphate + Acyl Coenzyme A-Cl-Pool → CoA + 1-Acylglycerol-3P-Cl-Pool | mitochondrion | 2.3.1.15 | GPAM or GPAT3 or GPAT4 or GPAT2 | 12573444, 17170135, 17389595
HMR_0580: 1-Acylglycerol-3-Phosphate O-Acyltransferase | Acyl Coenzyme A-Cl-Pool + 1-Acylglycerol-3P-Cl-Pool → CoA + Phosphatidate-Cl-Pool | mitochondrion | 2.3.1.51 | ABHD5 or AGPAT4 or MBOAT2 or AGPAT5 or AGPAT3 or AGPAT2 or MBOAT1 or LCLAT1 or AGPAT1 or AGPAT1 or AGPAT1 or AGPAT1 or AGPAT1 or AGPAT1 or AGPAT1 | 16620771
HMR_0581: Phosphatidate Cytidylyltransferase | H+ + Cytidine-5'-Triphosphate + Phosphatidate-Cl-Pool → Diphosphate + Cytidine-5'-Diphosphate-Diacylglycerol-Cl-Pool | mitochondrion | 2.7.7.41 | CDS2 or CDS1 | 1330695, 9115637
HMR_0613: CDP-Diacylglycerol-Inositol 3-Phosphatidyltransferase | Myo-Inositol + Cytidine-5'-Diphosphate-Diacylglycerol → H+ + 1-Phosphatidyl-1D-Myo-Inositol + Cytidine 5'-Monophosphate | endoplasmic reticulum | 2.7.8.11 | CDIPT | 9370331
HMR_0669: Triacylglycerol Lipase | H2O + 1,2-Diacylglycerol-Ld-Pc-Pool → Fatty-Acid-Ld-Pc-Pool + 1-Acylglycerol-Ld-Pc-Pool | cytosol | 3.1.1.3 | PNPLA4 or LIPE or PNPLA3 or LIPG or AADAC or DAGLA or DAGLB or PNLIPRP2 or LIPC or CEL or PNLIP or PNPLA2 or LIPF or PNLIPRP1 or PNLIPRP3 | 11812220, 15224187
HMR_0674: Acylglycerol Kinase | ATP + 1-Acylglycerol-Ld-Pc-Pool → H+ + ADP + 1-Acylglycerol-3P-Ld-Pc-Pool | cytosol | 2.7.1.94 | AGK | -
HMR_0680: Acylglycerol Lipase | H2O + 1-Acylglycerol-Ld-Pc-Pool → Glycerol + Fatty-Acid-Ld-Pc-Pool | cytosol | 3.1.1.23 | MGLL or ABHD12 or ABHD6 | 15272052, 8526865, 889853, 9341166
HMR_0670: Triacylglycerol Lipase | H2O + 1,2-Diacylglycerol-Ld-Pe-Pool → Fatty-Acid-Ld-Pe-Pool + 1-Acylglycerol-Ld-Pe-Pool | cytosol | 3.1.1.3 | PNPLA4 or LIPE or PNPLA3 or LIPG or AADAC or DAGLA or DAGLB or PNLIPRP2 or LIPC or CEL or PNLIP or PNPLA2 or LIPF or PNLIPRP1 or PNLIPRP3 | 11812220, 15224187
HMR_0675: Acylglycerol Kinase | ATP + 1-Acylglycerol-Ld-Pe-Pool → H+ + ADP + 1-Acylglycerol-3P-Ld-Pe-Pool | cytosol | 2.7.1.94 | AGK | -
HMR_0681: Acylglycerol Lipase | H2O + 1-Acylglycerol-Ld-Pe-Pool → Glycerol + Fatty-Acid-Ld-Pe-Pool | cytosol | 3.1.1.23 | MGLL or ABHD12 or ABHD6 | 15272052, 8526865, 889853, 9341166
HMR_0684: Acylglycerol Lipase | H2O + 1-Acylglycerol-Ld-Sm-Pool → Glycerol + Fatty-Acid-Ld-Sm-Pool | cytosol | 3.1.1.23 | MGLL or ABHD12 or ABHD6 | 15272052, 8526865, 889853, 9341166
HMR_0703: Formate Dehydrogenase | 2 H+ + Palmitoyl Coenzyme A (N-C16:0 Coenzyme A) + 2 NADPH → CoA + 2 NADP+ + Hexadecanol | peroxisome | 1.2.1.2 | FAR2 or FAR1 | 15220348
HMR_0706: Glycerone-Phosphate O-Acyltransferase | Hexadecanol + 1-Palmitoyl-Dihydroxyacetone-Phosphate → H+ + Hexadecanoate (N-C16:0) + 1-(1Z-Hexadecenyl)-Glycero-3-Phosphate | peroxisome | 2.3.1.42 | GNPAT | 10215861, 10692424, 10415121
HMR_0705: Glycerone-Phosphate O-Acyltransferase | Palmitoyl Coenzyme A (N-C16:0 Coenzyme A) + Dihydroxyacetone Phosphate → CoA + 1-Palmitoyl-Dihydroxyacetone-Phosphate | peroxisome | 2.3.1.42 | GNPAT | 10215861, 9536089, 11237722, 8186247
HMR_0708: Glycerone-Phosphate O-Acyltransferase | H+ + NADPH + 1-(1Z-Hexadecenyl)-Glycero-3-Phosphate → NADP+ + 1-Hexadecyl-Glycero-3-Phosphate | cytosol | 2.3.1.42 | GNPAT | 2335525
HMR_0733: Ceramidase | H+ + N-Acylsphingosine + CoA → Sphingosine + Acyl Coenzyme A-Ld-Sm-Pool | Golgi apparatus | 3.5.1.23 | ASAH1 or ACER1 or ACER2 or ASAH2 | 16940153
HMR_0996: Prostaglandin-Endoperoxide Synthase | H+ + Oxygen + NADPH + Arachidonate → H2O + NADP+ + 15R-Hydroxy-5Z,8Z,11Z,13E-Eicosatetraenoic Acid | peroxisome | 1.14.99.1 | PTGS2 or PTGS1 | -
HMR_0999: Arachidonate 5-Lipoxygenase | Oxygen + 15R-Hydroxy-5Z,8Z,11Z,13E-Eicosatetraenoic Acid → H2O + 5(S),6(S)-Epoxy-15(R)-Hydroxyeicosatetraenoate | peroxisome | 1.13.11.34 | ALOX5 | 11323741, 9870464
HMR_1040 | NADP+ + 12-Hydroxyeicosatetraenoate → H+ + NADPH + 12-Oxo-5Z,8Z,10E,14Z-Eicosatetraenoic Acid | cytosol | 1.1.1.35, 1.3.3.6, 2.3.1.154, 2.3.1.16, 3.1.2.2, 4.2.1.17, 5.1.99.4, 6.2.1.- | - | -
HMR_1065: 3-Hydroxyacyl Coenzyme A Dehydrogenase | 2 H2O + Oxygen + 2 H+ + ATP + NAD+ + CoA + 11,12-Epoxyeicosatrienoic Acid → Hydrogen Peroxide + NADH + Acetyl Coenzyme A + AMP + Diphosphate + 9,10-Epoxy-12Z-Octadecenoic Acid | cytosol | 1.1.1.35, 1.3.3.6, 2.3.1.154, 2.3.1.16, 3.1.2.2, 4.2.1.17, 5.1.99.4, 6.2.1.- | ACAA1 or HSD17B10 or HADHA or ACOX3 or ACOT7 or ACOT8 or ACOT2 or ECHS1 or SLC27A1 or HSD17B4 or BAAT or HADHB or HADH or SLC27A2 or SLC27A3 or AASDH or ACOX1 or ACSF2 or SLC27A4 or ACAA2 or ACSF3 or ACOT4 or ACOT1 or AMACR or LOC344967 | -
HMR_1066: 3-Hydroxyacyl Coenzyme A Dehydrogenase | 2 H2O + Oxygen + ATP + NAD+ + CoA + 9,10-Epoxy-12Z-Octadecenoic Acid → Hydrogen Peroxide + 5 H+ + NADH + Acetyl Coenzyme A + AMP + Diphosphate + 7,8-Epoxy-(4Z,10Z)-Hexadecadienoic Acid | cytosol | 1.1.1.35, 1.3.3.6, 2.3.1.154, 2.3.1.16, 3.1.2.2, 4.2.1.17, 5.1.99.4, 6.2.1.- | ACAA1 or HSD17B10 or HADHA or ACOX3 or ACOT7 or ACOT8 or ACOT2 or ECHS1 or SLC27A1 or HSD17B4 or BAAT or HADHB or HADH or SLC27A2 or SLC27A3 or AASDH or ACOX1 or ACSF2 or SLC27A4 or ACAA2 or ACSF3 or ACOT4 or ACOT1 or AMACR or LOC344967 | -
HMR_1067: 3-Hydroxyacyl Coenzyme A Dehydrogenase | 2 H2O + Oxygen + ATP + NAD+ + CoA + 7,8-Epoxy-(4Z,10Z)-Hexadecadienoic Acid → Hydrogen Peroxide + NADH + Acetyl Coenzyme A + AMP + Diphosphate + 5,6-Epoxy-(8Z)-Tetradecenoic Acid | cytosol | 1.1.1.35, 1.3.3.6, 2.3.1.154, 2.3.1.16, 3.1.2.2, 4.2.1.17, 5.1.99.4, 6.2.1.- | ACAA1 or HSD17B10 or HADHA or ACOX3 or ACOT7 or ACOT8 or ACOT2 or ECHS1 or SLC27A1 or HSD17B4 or BAAT or HADHB or HADH or SLC27A2 or SLC27A3 or AASDH or ACOX1 or ACSF2 or SLC27A4 or ACAA2 or ACSF3 or ACOT4 or ACOT1 or AMACR or LOC344967 | -
ACOAHi: Acetyl Coenzyme A Hydrolase | H2O + Acetyl Coenzyme A → H+ + CoA + Acetate | cytosol | 3.1.2.1 | ACOT12 | 16951743, 16951744, 6109001
r0097: Acetate:Coa Ligase (AMP-Forming) | H+ + ATP + Acetate → Diphosphate + Acetyl Adenylate | cytosol | 6.2.1.1 | ACSS2 or ACSS1 | 10843999, 14086739, 238571, 2901103
r0068: Acetyl Adenylate:Coa Ligase (AMP-Forming) | CoA + Acetyl Adenylate → H+ + Acetyl Coenzyme A + AMP | cytosol | 6.2.1.1 | ACSS2 or ACSS1 | 10843999, 14086739, 238571, 2901103
HMGCOASi: Hydroxymethylglutaryl Coenzyme A Synthase (Ir) | H2O + Acetyl Coenzyme A + Acetoacetyl Coenzyme A → H+ + CoA + Hydroxymethylglutaryl Coenzyme A | cytosol | 4.1.3.5 | HMGCS1 or HMGCS1 | 1358203
HMGCOARc: Hydroxymethylglutaryl Coenzyme A Reductase (Ir) in Cytosol | 2 H+ + 2 NADPH + Hydroxymethylglutaryl Coenzyme A → 2 NADP+ + CoA + (R)-Mevalonate | cytosol | - | HMGCR | 17015489, 18216769, 6833883, 11229876
RE1234C: Diamine N-Acetyltransferase | Acetyl Coenzyme A + Spermidine ⇌ H+ + CoA + N(1)-Acetylspermidine | cytosol | 2.3.1.57 | - | 10978316
RE1235C | Acetyl Coenzyme A + Spermidine ⇌ H+ + CoA + N(8)-Acetylspermidine | cytosol | - | - | -
HMR_6929: Diamine N-Acetyltransferase | H+ + CoA + N(1)-Acetylspermine ⇌ Acetyl Coenzyme A + Spermine | cytosol | 2.3.1.57 | SAT1 or SAT2 | 10978316
HMR_9495: Histone Acetyltransferase | CoA + Histone-N6-Acetyl-L-Lysine ⇌ Acetyl Coenzyme A + Histone-L-Lysine | cytosol | 2.3.1.48 | CREBBP or KAT6A or NCOA1 or EP300 or KAT8 or KAT2A or KAT2B or NCOA3 or GTF3C4 or HAT1 or CDY2B or ELP3 or CLOCK or KAT7 or KAT6B or CDY1 or CDY1B or KAT5 or CDY2A or OGA | -
HMR_9527: Acetyl Coenzyme A:Arylamine N-Acetyltransferase | CoA + Acetanilide ⇌ Acetyl Coenzyme A + Aniline | cytosol | 2.3.1.5 | NAT2 or NAT1 | -
MAR07673 | Acetyl Coenzyme A + MAM01422 → Holocarboxylase (Biotin Covalent Bound To Lys Residue Of Apoc) + Malonyl Coenzyme A | cytosol | - | ACACB or ACACA | -
MAR07672 | ATP + Bicarbonate + Holocarboxylase (Biotin Covalent Bound To Lys Residue Of Apoc) → H+ + ADP + Orthophosphate + MAM01422 | cytosol | - | ACACB or ACACA | -
PXTAT: Paraxanthine Acetyltransferase, Cytosol | Acetyl Coenzyme A + Paraxanthine → CoA + 5-Acetylamino-6-formylamino-3-methyluracil | cytosol | - | NAT2 | -
AAMU: Spontaneous decomposition: AFMU-AAMU, Cytosol | H2O + 5-Acetylamino-6-formylamino-3-methyluracil → H+ + Formate + 5-Acetylamino-6-amino-3-methyluracil | cytosol | - | - | -
HMR_4078: Non-Specific Polyamine Oxidase | H2O + Oxygen + Spermine → Beta-Aminopropion Aldehyde + Hydrogen Peroxide + Spermidine | cytosol | 1.5.3.17 | - | -
HMR_1068: 3-Hydroxyacyl Coenzyme A Dehydrogenase | 2 H2O + Oxygen + ATP + NAD+ + CoA + 14,15-Epoxy-5,8,11-Eicosatrienoic Acid → Hydrogen Peroxide + NADH + Acetyl Coenzyme A + AMP + Diphosphate + 12(13)-Epoxy-6Z,9Z-Octadecadienoic Acid | cytosol | 1.1.1.35, 1.3.3.6, 2.3.1.154, 2.3.1.16, 3.1.2.2, 4.2.1.17, 5.1.99.4, 6.2.1.- | ACAA1 or HSD17B10 or HADHA or ACOX3 or ACOT7 or ACOT8 or ACOT2 or ECHS1 or SLC27A1 or HSD17B4 or BAAT or HADHB or HADH or SLC27A2 or SLC27A3 or AASDH or ACOX1 or ACSF2 or SLC27A4 or ACAA2 or ACSF3 or ACOT4 or ACOT1 or AMACR or LOC344967 | -
HMR_1069: 3-Hydroxyacyl Coenzyme A Dehydrogenase | 2 H2O + Oxygen + ATP + NAD+ + CoA + 12(13)-Epoxy-6Z,9Z-Octadecadienoic Acid → Hydrogen Peroxide + 2 H+ + NADH + Acetyl Coenzyme A + AMP + Diphosphate + 10,11-Epoxy-(4Z,7Z)-Hexadecadienoic Acid | cytosol | 1.1.1.35, 1.3.3.6, 2.3.1.154, 2.3.1.16, 3.1.2.2, 4.2.1.17, 5.1.99.4, 6.2.1.- | ACAA1 or HSD17B10 or HADHA or ACOX3 or ACOT7 or ACOT8 or ACOT2 or ECHS1 or SLC27A1 or HSD17B4 or BAAT or HADHB or HADH or SLC27A2 or SLC27A3 or AASDH or ACOX1 or ACSF2 or SLC27A4 or ACAA2 or ACSF3 or ACOT4 or ACOT1 or AMACR or LOC344967 | -
HMR_1070: 3-Hydroxyacyl Coenzyme A Dehydrogenase | 2 H2O + Oxygen + H+ + ATP + NAD+ + CoA + 10,11-Epoxy-(4Z,7Z)-Hexadecadienoic Acid → Hydrogen Peroxide + NADH + Acetyl Coenzyme A + AMP + Diphosphate + 8,9-Epoxy-(5Z)-Tetradecenoic Acid | cytosol | 1.1.1.35, 1.3.3.6, 2.3.1.154, 2.3.1.16, 3.1.2.2, 4.2.1.17, 5.1.99.4, 6.2.1.- | ACAA1 or HSD17B10 or HADHA or ACOX3 or ACOT7 or ACOT8 or ACOT2 or ECHS1 or SLC27A1 or HSD17B4 or BAAT or HADHB or HADH or SLC27A2 or SLC27A3 or AASDH or ACOX1 or ACSF2 or SLC27A4 or ACAA2 or ACSF3 or ACOT4 or ACOT1 or AMACR or LOC344967 | -
HMR_1073: Arachidonate 12-Lipoxygenase | Oxygen + 2 H+ + 12-Hydroxyeicosatetraenoate → H2O + 11,12-Dihydroxy-5(E),7(E),9(E),14(Z)-Eicosatetraenoate | cytosol | 1.13.11.31 | ALOX12 | -
HMR_1074 | H+ + NADH + 12-Hydroxyeicosatetraenoate ⇌ NAD+ + 12R-Hydroxy-5Z,8Z,12Z-Eicosatrienoic Acid | cytosol | 1.3.1.- | PTGR1 or HSD17B12 or TECRL | -
HMR_1087 | H+ + Leukotriene E4 → 11-Trans-Leukotriene E4 | cytosol | - | - | -
HMR_1092 | H2O + Leukotriene A4 → 5S,12S-Dihydroxy-6Z,8E,10E,14Z-Eicosatetraenoic Acid | cytosol | 1.14.13.30 | - | -
HMR_1097: 15-Hydroxyprostaglandin Dehydrogenase (NAD+) | H+ + NADH + 15-Oxo-Lipoxin A4 ⇌ NAD+ + Lipoxin A4 | cytosol | 1.1.1.141 | HPGD | -
HMR_1099: 15-Hydroxyprostaglandin Dehydrogenase (NAD+) | H+ + NADPH + 13,14-Dihydro-15-Oxo-Lipoxin A4 ⇌ NADP+ + 13,14-Dihydro-Lipoxin A4 | cytosol | 1.1.1.141 | HPGD | -
HMR_1117: Carbonyl Reductase (NADPH) | NADP+ + 12-Oxo-10,11-Dihydro-20-Cooh-Ltb4 ⇌ H+ + NADPH + 12-Oxo-20-Carboxy-Leukotriene B4 | endoplasmic reticulum | 1.1.1.184 | DHRS4 or CBR1 or CBR3 | 8244977, 9862787
HMR_1115 | H2O + H+ + 12-Oxo-20-Carboxy-Leukotriene B4 ⇌ 12-Oxo-20-Trihydroxy-Leukotriene B4 | endoplasmic reticulum | - | - | 9799565, 9862787, 11368003
HMR_1148: Carbonyl Reductase (NADPH) | H+ + NADPH + 5-Oxo-6-Trans-Leukotriene B4 ⇌ NADP+ + 6-Trans-Leukotriene B4 (5S,12R-Dihydroxy-6E,8E,10E,14Z-Eicosatetraenoic Acid) | peroxisome | 1.1.1.184 | DHRS4 or CBR1 or CBR3 | 9694844
HMR_1150 | H+ + NADPH + 5-Oxo-6-Trans-Leukotriene B4 ⇌ NADP+ + 6,7-Dihydro-5-Oxo-Leukotriene B4 | mitochondrion | - | CYP3A43 or CYP2D6 or CYP3A5 or CYP2C18 or CYP2E1 or CYP2J2 or CYP19A1 or CYP1B1 or CYP2C9 or CYP2C8 or CYP1A1 or CYP1A2 or CYP4B1 or CYP2U1 or CYP3A4 or CYP3A7 or CYP2S1 or CYP4F11 or CYP4Z1 or CYP4F12 or CYP4X1 or CYP4F8 or CYP2B6 or CYP2F1 or CYP2A13 or CYP2A7 or CYP2A6 | -
HMR_1154: Unspecific Monooxygenase | H+ + NADPH + 6,7-Dihydro-5-Oxo-Leukotriene B4 ⇌ NADP+ + 6,7-Dihydro-Leukotriene B4 | mitochondrion | 1.14.14.1 | CYP3A43 or CYP2D6 or CYP3A5 or CYP2C18 or CYP2E1 or CYP2J2 or CYP19A1 or CYP1B1 or CYP2C9 or CYP2C8 or CYP1A1 or CYP1A2 or CYP4B1 or CYP2U1 or CYP3A4 or CYP3A7 or CYP2C19 or CYP2S1 or CYP4F11 or CYP4Z1 or CYP4F12 or CYP4X1 or CYP4F8 or CYP2B6 or CYP2F1 or CYP2A13 or CYP2A7 or CYP2A6 | 9694844
HMR_1158: Long-Chain-Fatty-Acid Coenzyme A Ligase | CoA + ATP + 6,7-Dihydro-5-Oxo-Leukotriene B4 ⇌ AMP + Diphosphate + 5-Oxo-12(R)-Hydroxy-Eicosa-8E,10E,14Z-Trienoyl Coenzyme A | mitochondrion | 6.2.1.3 | ACSL4 or ACSBG1 or ACSL3 or ACSBG2 or SLC27A2 or ACSL1 or ACSL6 or ACSL5 | 9784915
HMR_1186 | 5-Oxo-6E-12-Epi-Leukotriene B4 ⇌ 5-Oxo-(6E,8Z,11Z,14Z)-Eicosatetraenoic Acid | cytosol | 1.14.14.1 | - | 1326548, 7929234
MAR00976 | Oxygen + 2 H+ + 5-Oxo-(6E,8Z,11Z,14Z)-Eicosatetraenoic Acid → H2O + 5-Oxo-12(S)-Hydroxy-Eicosa-6E,8Z,10E,14Z-Tetraenoate | cytosol | - | ALOX12 | -
HMR_1190: Carbonyl Reductase (NADPH) | H+ + NADPH + 5-Oxo-6E-12-Epi-Leukotriene B4 ⇌ NADP+ + 6E-12-Epi-Leukotriene B4 (5S,12S-Dihydroxy-6E,8E,10E,14Z-Eicosatetraenoic Acid) | cytosol | 1.1.1.184 | DHRS4 or CBR1 or CBR3 | 9694844
HMR_1197 | NADP+ + 6,7-Dihydro-12-Epi-Leukotriene B4 ⇌ H+ + NADPH + 6,7-Dihydro-5-Oxo-12-Epi-Leukotriene B | cytosol | - | - | -
HMR_1198 | NADP+ + 6,7-Dihydro-12-Epi-Leukotriene B4 ⇌ H+ + NADPH + 6,7-Dihydro-5-Oxo-12-Epi-Leukotriene B | mitochondrion | - | - | -
HMR_1199 | NADP+ + 6,7-Dihydro-12-Epi-Leukotriene B4 ⇌ H+ + NADPH + 6,7-Dihydro-5-Oxo-12-Epi-Leukotriene B | peroxisome | - | - | -
HMR_1232: Carbonyl Reductase (NADPH) | H+ + NADPH + 10,11-Dihydro-12-Oxo-Ltb4 → NADP+ + 10,11-Dihydro-Leukotriene B4 | mitochondrion | 1.1.1.184 | DHRS4 or CBR1 or CBR3 | 9862787, 8244977
HMR_1264: Long-Chain-Fatty-Acid Coenzyme A Ligase | CoA + ATP + 10,11-Dihydro-Leukotriene B4 ⇌ AMP + Diphosphate + 10,11-Dihydro-Ltb4 Coenzyme A | mitochondrion | 6.2.1.3 | ACSL4 or ACSBG1 or ACSL3 or ACSBG2 or SLC27A2 or ACSL1 or ACSL6 or ACSL5 | 9784915
HMR_1247 | H2O + NAD+ + CoA + FAD + W-Carboxy Leukotriene B4 → H+ + NADH + Acetyl Coenzyme A + FADH2 + 18-Carboxy Dinor Leukotriene B4 | mitochondrion | 6.2.1.3 | - | -
HMR_1312: Prostaglandin-E Synthase | Prostaglandin H2 → Prostaglandin E2 | cytosol | 5.3.99.3 | PTGES3 or PTGES2 or PTGES | 10922363
HMR_1319 | H+ + NADH + 6-Keto-Prostaglandin E1 ⇌ NAD+ + 6-Oxo-Prostaglandin F1Alpha | cytosol | - | - | -
HMR_1320 | Hydrogen Peroxide + H+ + NADH + 6-Oxo-Prostaglandin F1Alpha ⇌ H2O + Oxygen + NAD+ + Prostaglandin-F1Alpha | cytosol | - | - | -
HMR_1337 | 11,15-Dioxo-9S-Hydroxy-5Z-Prostenoic Acid ⇌ 2 H+ + 9S-Hydroxy-11,15-Dioxo-5Z,13E-Prostadienoic Acid | cytosol | 1.1.1.188 | - | -
HMR_1338 | H2O + 9S-Hydroxy-11-Oxo-5Z,12E,14E-Prostatrienoic Acid ⇌ Prostaglandin D2 | cytosol | 5.3.99.2 | - | -
HMR_1383 | H2O + 9-Deoxy-Delta12-Prostaglandin D2 ⇌ 2 H+ + Prostaglandin D2 | cytosol | 6.3.4.14 | - | 9755286
HMR_1344: 15-Hydroxyprostaglandin Dehydrogenase (NAD+) | H+ + NADPH + 15-Oxo-Prostaglandin E2-Glyceryl Ester ⇌ NADP+ + Prostaglandin Pge2 Glyceryl Ester | cytosol | 1.1.1.141 | HPGD | -
HMR_1496: 3Beta-Hydroxysteroid-4Alpha-Carboxylate 3-Dehydrogenase (Decarboxylating) | NAD+ + 4Alpha-Methylzymosterol-4-Carboxylate → H+ + NADH + CO2 + 3-Keto-4-Methylzymosterol | cytosol | 1.1.1.170 | NSDHL | 14506130, 10369263, 11969204, 12837764, 7946524
HMR_1512: Cholestenol Delta-Isomerase | Zymosterol → 5Alpha-Cholesta-7,24-Dien-3Beta-Ol | cytosol | 5.3.3.5 | EBP | 10391218, 10391219, 12133002, 2422166, 7946524
MAR01533 | H+ + NADPH + 5Alpha-Cholesta-7,24-Dien-3Beta-Ol → NADP+ + 5Alpha-Cholest-7-En-3Beta-Ol | cytosol | - | DHCR24 | -
RE3136C: Cholestenol Delta-Isomerase | Cholesta-8(9)-En-3Beta-Ol ⇌ 5Alpha-Cholest-7-En-3Beta-Ol | cytosol | 5.3.3.5 | EBP | 11111101
HMR_1689: Cholestanetriol 26-Monooxygenase | NAD+ + 5Beta-Cholestane-3Alpha,7Alpha,27-Triol → H+ + NADH + 3Alpha,7Alpha-Dihydroxy-5Beta-Cholestan-27-Al | mitochondrion | 1.14.13.15 | CYP27A1 | 9660774
HMR_1691: Cholestanetriol 26-Monooxygenase | H2O + NADP+ + 3Alpha,7Alpha-Dihydroxy-5Beta-Cholestan-27-Al → H+ + NADPH + 3Alpha,7Alpha-Dihydroxy-5Beta-Cholestanate | mitochondrion | 1.14.13.15 | CYP27A1 | 9660774
HMR_1703: Alpha-Methylacyl Coenzyme A Racemase | 3Alpha,7Alpha-Dihydroxy-5Beta-Cholestanoyl Coenzyme A ⇌ 25(S)Dhca Coenzyme A | peroxisome | 5.1.99.4 | AMACR | 7649182, 11060344, 10655068
HMR_1704: 3Alpha, 7Alpha, 12Alpha-Trihydroxy-5Beta-Cholestanoyl Coenzyme A 24-Hydroxylase | Oxygen + 25(S)Dhca Coenzyme A → Hydrogen Peroxide + 3Alpha,7Alpha-Dihydroxy-5Beta-Cholest-24-Enoyl Coenzyme A | peroxisome | 1.17.99.3 | ACOX2 | 8943006, 8387517
HMR_1708: 3Alpha, 7Alpha, 12Alpha-Trihydroxy-5Beta-Cholest-24-Enoyl Coenzyme A Hydratase | NAD+ + 3Alpha,7Alpha,24-Trihydroxy-5Beta-Cholestanoyl Coenzyme A → H+ + NADH + 3Alpha,7Alpha-Dihydroxy-24-Oxo-5Beta-Cholestanoyl Coenzyme A | peroxisome | 4.2.1.107 | HSD17B4 | 8902629
HMR_1710: Propanoyl Coenzyme A C-Acyltransferase | CoA + 3Alpha,7Alpha-Dihydroxy-24-Oxo-5Beta-Cholestanoyl Coenzyme A → Chenodeoxycholoyl Coenzyme A + Propanoyl Coenzyme A | peroxisome | 2.3.1.176, 2.3.1.154 | ACAA1 or SCP2 or MYO5B | 1703300, 10706581
HMR_1778 | H+ + NADH + 7Alpha,25-Dihydroxycholest-4-En-3-One ⇌ NAD+ + 7Alpha,25-Dihydroxycholesterol | endoplasmic reticulum | 1.14.13.15 | - | -
HMR_1798 | Oxygen + H+ + NADPH + 27-Hydroxycholesterol → H2O + NADP+ + 7Alpha,27-Dihydroxycholesterol | mitochondrion | 1.14.13.- | CYP2E1 or CYP27A1 | 11181760, 11067870, 11454857
HMR_1800: Cholestanetriol 26-Monooxygenase | Oxygen + NADPH + 7Alpha,27-Dihydroxycholesterol → H2O + 2 H+ + NADP+ + 3Beta,7Alpha-Dihydroxy-5-Cholestenoate | mitochondrion | 1.14.13.15 | CYP27A1 | 9660774
HMR_1802 | Oxygen + H+ + NADPH + 5Beta-Cholestane-3Alpha,7Alpha,12Alpha-Triol ⇌ H2O + NADP+ + 5Beta-Cholestane-3Alpha,7Alpha,12Alpha,27-Tetraol | mitochondrion | 1.14.13.- | CYP2E1 or CYP27A1 | 9660774, 9210654
MAR01805 | Oxygen + H+ + NADPH + 5Beta-Cholestane-3Alpha,7Alpha,12Alpha,27-Tetraol → H2O + NADP+ + 5Beta-Cholestane-3Alpha,7Alpha,12Alpha,27,27-Pentaol | mitochondrion | - | CYP27A1 | -
MAR01806 | H+ + NADH + 3Alpha,7Alpha,12Alpha-Trihydroxy-5Beta-Cholestan-27-Al ⇌ NAD+ + 5Beta-Cholestane-3Alpha,7Alpha,12Alpha,27-Tetraol | mitochondrion | - | CYP27A1 | -
HMR_1931: Aldehyde Reductase | H+ + NADPH + 4-Methylpentanal → NADP+ + 4-Methylpentan-1-Ol | cytosol | 1.1.1.21 | AKR1B1 or AKR1B10 | 8645003
HMR_2003: 3Alpha-Hydroxysteroid 3-Dehydrogenase (Re-Specific) | NADP+ + 3Alpha-Hydroxy-5Alpha-Pregnan-20-One ⇌ H+ + NADPH + 5Alpha-Pregnane-3,20-Dione | cytosol | 1.1.1.213 | AKR1C2 or AKR1C1 or AKR1C3 or AKR1C4 | -
RE2154C: 3Alpha-Hydroxysteroid 3-Dehydrogenase (Si-Specific) | H+ + NADH + 5Alpha-Pregnane-3,20-Dione ⇌ NAD+ + Allopregnanolone | cytosol | 1.1.1.50 | - | 12416991
RE2155C: Steroid 21-Monooxygenase | Oxygen + H+ + NADH + Allopregnanolone → H2O + NAD+ + 21-Hydroxyallopregnanolone | cytosol | 1.14.99.10 | - | 12376740
HMR_2030: Unspecific Monooxygenase | Oxygen + W Hydroxy Testosterone → Hydrogen Peroxide + 19-Oxo-Testosterone | cytosol | 1.14.14.1 | CYP3A43 or CYP2D6 or CYP3A5 or CYP2C18 or CYP2E1 or CYP2J2 or CYP19A1 or CYP1B1 or CYP2C9 or CYP2C8 or CYP1A1 or CYP1A2 or CYP4B1 or CYP2U1 or CYP3A4 or CYP3A7 or CYP2C19 or CYP2S1 or CYP4F11 or CYP4Z1 or CYP4F12 or CYP4X1 or CYP4F8 or CYP2B6 or CYP2F1 or CYP2A13 or CYP2A7 or CYP2A6 | -
HMR_2031: Unspecific Monooxygenase | Oxygen + H+ + 19-Oxo-Testosterone → H2O + Formate + Estradiol | cytosol | 1.14.14.1 | CYP3A43 or CYP2D6 or CYP3A5 or CYP2C18 or CYP2E1 or CYP2J2 or CYP19A1 or CYP1B1 or CYP2C9 or CYP2C8 or CYP1A1 or CYP1A2 or CYP4B1 or CYP2U1 or CYP3A4 or CYP3A7 or CYP2C19 or CYP2S1 or CYP4F11 or CYP4Z1 or CYP4F12 or CYP4X1 or CYP4F8 or CYP2B6 or CYP2F1 or CYP2A13 or CYP2A7 or CYP2A6 | -
HMR_2032: Unspecific Monooxygenase | Oxygen + 2 H+ + Androst-4-Ene-3,17-Dione → H2O + 19-Hydroxyandrostenedione | cytosol | 1.14.14.1 | CYP3A43 or CYP2D6 or CYP3A5 or CYP2C18 or CYP2E1 or CYP2J2 or CYP19A1 or CYP1B1 or CYP2C9 or CYP2C8 or CYP1A1 or CYP1A2 or CYP4B1 or CYP2U1 or CYP3A4 or CYP3A7 or CYP2C19 or CYP2S1 or CYP4F11 or CYP4Z1 or CYP4F12 or CYP4X1 or CYP4F8 or CYP2B6 or CYP2F1 or CYP2A13 or CYP2A7 or CYP2A6 | -
HMR_2033: Unspecific Monooxygenase | Oxygen + 19-Hydroxyandrostenedione → Hydrogen Peroxide + 19-Oxoandrostenedione | cytosol | 1.14.14.1 | CYP3A43 or CYP2D6 or CYP3A5 or CYP2C18 or CYP2E1 or CYP2J2 or CYP19A1 or CYP1B1 or CYP2C9 or CYP2C8 or CYP1A1 or CYP1A2 or CYP4B1 or CYP2U1 or CYP3A4 or CYP3A7 or CYP2C19 or CYP2S1 or CYP4F11 or CYP4Z1 or CYP4F12 or CYP4X1 or CYP4F8 or CYP2B6 or CYP2F1 or CYP2A13 or CYP2A7 or CYP2A6 | -
HMR_2034: Unspecific Monooxygenase | Oxygen + H+ + 19-Oxoandrostenedione → H2O + Formate + Estrone | cytosol | 1.14.14.1 | CYP3A43 or CYP2D6 or CYP3A5 or CYP2C18 or CYP2E1 or CYP2J2 or CYP19A1 or CYP1B1 or CYP2C9 or CYP2C8 or CYP1A1 or CYP1A2 or CYP4B1 or CYP2U1 or CYP3A4 or CYP3A7 or CYP2C19 or CYP2S1 or CYP4F11 or CYP4Z1 or CYP4F12 or CYP4X1 or CYP4F8 or CYP2B6 or CYP2F1 or CYP2A13 or CYP2A7 or CYP2A6 | -
HMR_2061: Peroxidase | Hydrogen Peroxide + 2-Hydroxyestrone ⇌ 2 H2O + Estrone-2,3-Semiquinone | cytosol | 1.11.1.7, 1.11.1.8, 1.11.2.2 | MPO or TPO or PRDX6 or LPO or EPX | -
HMR_2062: Peroxidase | Hydrogen Peroxide + 2-Hydroxyestrone ⇌ 2 H2O + Estrone-2,3-Semiquinone | lysosome | 1.11.1.7, 1.11.1.8, 1.11.2.2 | MPO or TPO or PRDX6 or LPO or EPX | -
HMR_2063: Peroxidase | 2-Hydroxyestrone + Hydrogen Peroxide ⇌ 2 H2O + Estrone-2,3-Semiquinone | endoplasmic reticulum | 1.11.1.7, 1.11.1.8, 1.11.2.2 | MPO or TPO or PRDX6 or LPO or EPX | -
HMR_2076: Peroxidase | Hydrogen Peroxide + 4-Hydroxyestrone ⇌ 2 H2O + Estrone-3,4-Semiquinone | cytosol | 1.11.1.7, 1.11.1.8, 1.11.2.2 | MPO or TPO or PRDX6 or LPO or EPX | -
HMR_2077: Peroxidase | Hydrogen Peroxide + 4-Hydroxyestrone ⇌ 2 H2O + Estrone-3,4-Semiquinone | lysosome | 1.11.1.7, 1.11.1.8, 1.11.2.2 | MPO or TPO or PRDX6 or LPO or EPX | -
HMR_2078: Peroxidase | 4-Hydroxyestrone + Hydrogen Peroxide ⇌ 2 H2O + Estrone-3,4-Semiquinone | endoplasmic reticulum | 1.11.1.7, 1.11.1.8, 1.11.2.2 | MPO or TPO or PRDX6 or LPO or EPX | -
HMR_2099: Peroxidase | 2 H2O + 17Beta-Estradiol-2,3-Semiquinone ⇌ Hydrogen Peroxide + 2-Hydroxyestradiol | cytosol | 1.11.1.7, 1.11.1.8, 1.11.2.2 | MPO or TPO or PRDX6 or LPO or EPX | -
HMR_2100: Peroxidase | 2 H2O + 17Beta-Estradiol-2,3-Semiquinone ⇌ Hydrogen Peroxide + 2-Hydroxyestradiol | lysosome | 1.11.1.7, 1.11.1.8, 1.11.2.2 | MPO or TPO or PRDX6 or LPO or EPX | -
HMR_2132 | Oxygen + H+ + NADH + 23S,25-Dihydroxyvitamin D3 → H2O + NAD+ + 23S,25,26-Trihydroxyvitamin D3 | mitochondrion | 1.14.13.- | COQ6 or CYP2E1 or CYP4V2 | 11012668
HMR_2139: Vitamin D3 24-Hydroxylase | Oxygen + H+ + (24R)-24,25-Dihydroxycalciol + NADH → H2O + NAD+ + Calcitetrol | cytosol | 1.14.13.126 | CYP24A1 | -
HMR_2142 | Oxygen + H+ + NADPH + Calcitetrol → 2 H2O + NADP+ + 24-Oxo-1Alpha,25-Dihydroxyvitamin D3 | cytosol | 1.14.13.- | COQ6 or CYP2E1 or CYP4V2 | -
HMR_2140: Vitamin D3 24-Hydroxylase | Oxygen + H+ + (24R)-24,25-Dihydroxycalciol + NADH → H2O + Calcitetrol + NAD+ | mitochondrion | 1.14.13.126 | CYP24A1 | -
HMR_2143 | Oxygen + H+ + NADPH + Calcitetrol → 2 H2O + NADP+ + 24-Oxo-1Alpha,25-Dihydroxyvitamin D3 | mitochondrion | 1.14.13.- | COQ6 or CYP2E1 or CYP4V2 | -
HMR_2441: Glutathione Peroxidase | 2 H+ + NADPH + 13-L-Hydroperoxylinoleic Acid → H2O + NADP+ + (9Z,11E)-(13S)-13-Hydroxyoctadeca-9,11-Dienoic Acid | cytosol | 1.11.1.9 | GPX7 or PRDX6 or GPX8 or GPX4 or GPX2 or GPX6 or GPX3 or GPX5 or GPX1 | -
HMR_2561: Arachidonate 5-Lipoxygenase | Oxygen + 15R-Hydroxy-5Z,8Z,11Z,13E,17Z-Eicosapentaenoic Acid → H2O + 5(S),6(S)-Epoxy-15(R)-HEPE | cytosol | 1.13.11.34 | ALOX5 | -
HMR_2567 | H2O + 15R-Hydroxy-5Z,8Z,11Z,13E,17Z-Eicosapentaenoic Acid ⇌ 2 H+ + 15(S)-Hydroperoxy-Epe | nucleus | 1.14.19.1 | - | -
HMR_2577 | H2O + 15R-Hydroxy-5Z,8Z,11Z,13E,17Z-Eicosapentaenoic Acid ⇌ 2 H+ + 15(S)-Hydroperoxy-Epe | peroxisome | 1.14.19.1 | - | -
HMR_2578: Arachidonate 5-Lipoxygenase | Oxygen + 15R-Hydroxy-5Z,8Z,11Z,13E,17Z-Eicosapentaenoic Acid → H2O + 5(S),6(S)-Epoxy-15(R)-HEPE | peroxisome | 1.13.11.34 | ALOX5 | -
HMR_2582: Prostaglandin-Endoperoxide Synthase | H+ + 2 Oxygen + NADPH + Timnodonic Acid C20:5, N-3 → H2O + NADP+ + Prostaglandin H3 | nucleus | 1.14.99.1 | PTGS2 or PTGS1 or TBCB | -
HMR_2788: Carnitine O-Acetyltransferase | CoA + Dodecanoylcarnitine ⇌ L-Carnitine + Lauroyl Coenzyme A | endoplasmic reticulum | 2.3.1.7 | CRAT | -
HMR_2790: Carnitine O-Acetyltransferase | CoA + Tridecanoylcarnitine ⇌ L-Carnitine + Tridecanoyl Coenzyme A | endoplasmic reticulum | 2.3.1.7 | CRAT | -
HMR_2792: Carnitine O-Acetyltransferase | CoA + Tetradecanoylcarnitine ⇌ L-Carnitine + Myristoyl Coenzyme A | endoplasmic reticulum | 2.3.1.7 | CRAT | -
HMR_2794: Carnitine O-Acetyltransferase | 2 H+ + L-Carnitine + 9E-Tetradecenoyl Coenzyme A ⇌ CoA + Tetradecenoylcarnitine(5) | endoplasmic reticulum | 2.3.1.7 | CRAT | -
HMR_2796: Carnitine O-Acetyltransferase | L-Carnitine + Cis-Myrist-7-Enoyl Coenzyme A ⇌ CoA + Tetradecenoylcarnitine(7) | endoplasmic reticulum | 2.3.1.7 | CRAT | -
HMR_2798: Carnitine O-Acetyltransferase | L-Carnitine + 5Z-Tetradecenoyl Coenzyme A ⇌ CoA + Tetradecenoylcarnitine(9) | endoplasmic reticulum | 2.3.1.7 | CRAT | -
HMR_2800: Carnitine O-Acetyltransferase | CoA + Pentadecanoylcarnitine ⇌ L-Carnitine + Pentadecanoyl Coenzyme A | endoplasmic reticulum | 2.3.1.7 | CRAT | -
HMR_2806: Carnitine O-Acetyltransferase | L-Carnitine + 7Z-Hexadecenoyl Coenzyme A ⇌ CoA + Trans-Hexadec-2-Enoyl Carnitine | endoplasmic reticulum | 2.3.1.7 | CRAT | -
HMR_2812: Carnitine O-Acetyltransferase | CoA + Heptadecanoylcarnitine ⇌ L-Carnitine + Heptadecanoyl Coenzyme A | endoplasmic reticulum | 2.3.1.7 | CRAT | -
HMR_2814: Carnitine O-Acetyltransferase | L-Carnitine + 10Z-Heptadecenoyl Coenzyme A ⇌ CoA + Heptadecenoylcarnitine(7) | endoplasmic reticulum | 2.3.1.7 | CRAT | -
HMR_2816: Carnitine O-Acetyltransferase | L-Carnitine + 9Z-Heptadecenoyl Coenzyme A ⇌ CoA + Heptadecenoylcarnitine(8) | endoplasmic reticulum | 2.3.1.7 | CRAT | -
HMR_2822: Carnitine O-Acetyltransferase | L-Carnitine + 13Z-Octadecenoyl Coenzyme A ⇌ CoA + L-Oleoylcarnitine | endoplasmic reticulum | 2.3.1.7 | CRAT | -
HMR_2824: Carnitine O-Acetyltransferase | CoA + Octadecenoylcarnitine(7) ⇌ L-Carnitine + 11Z-Octadecenoyl Coenzyme A | endoplasmic reticulum | 2.3.1.7 | CRAT | -
HMR_2832: Carnitine O-Acetyltransferase | L-Carnitine + 7Z-Octadecenoyl Coenzyme A ⇌ CoA + Octadecenoylcarnitine(11) | endoplasmic reticulum | 2.3.1.7 | CRAT | -
HMR_2836: Carnitine O-Acetyltransferase | CoA + Nonadecanoylcarnitine ⇌ L-Carnitine + Nonadecanoyl Coenzyme A | endoplasmic reticulum | 2.3.1.7 | CRAT | -
HMR_2838: Carnitine O-Acetyltransferase | CoA + Eicosanoylcarnitine ⇌ L-Carnitine + Arachidoyl Coenzyme A | endoplasmic reticulum | 2.3.1.7 | CRAT | -
HMR_2840: Carnitine O-Acetyltransferase | L-Carnitine + 11Z-Eicosenoyl Coenzyme A ⇌ CoA + Eicosenoylcarnitine(9) | endoplasmic reticulum | 2.3.1.7 | CRAT | -
HMR_2842: Carnitine O-Acetyltransferase | L-Carnitine + 9Z-Eicosenoyl Coenzyme A ⇌ CoA + Eicosenoylcarnitine(11) | endoplasmic reticulum | 2.3.1.7 | CRAT | -
HMR_2844: Carnitine O-Acetyltransferase | L-Carnitine + 13Z-Eicosenoyl Coenzyme A ⇌ CoA + Eicosenoylcarnitine(7) | endoplasmic reticulum | 2.3.1.7 | CRAT | -
HMR_2846: Carnitine O-Acetyltransferase | L-Carnitine + 8Z,11Z-Eicosadienoyl Coenzyme A ⇌ CoA + 8Z,11Z-Eicosadienoylcarnitine | endoplasmic reticulum | 2.3.1.7 | CRAT | -
HMR_2848: Carnitine O-Acetyltransferase | L-Carnitine + 5Z,8Z,11Z-Eicosatrienoyl Coenzyme A ⇌ CoA + 5Z,8Z,11Z-Eicosatrienoylcarnitine | endoplasmic reticulum | 2.3.1.7 | CRAT | -
HMR_2850: Carnitine O-Acetyltransferase | CoA + Heneicosanoylcarnitine ⇌ L-Carnitine + Heneicosanoyl Coenzyme A | endoplasmic reticulum | 2.3.1.7 | CRAT | -
HMR_2854: Carnitine O-Acetyltransferase | L-Carnitine + Docosenoyl Coenzyme A ⇌ CoA + Docosenoylcarnitine | endoplasmic reticulum | 2.3.1.7 | CRAT | -
HMR_2856: Carnitine O-Acetyltransferase | L-Carnitine + 11Z-Docosenoyl Coenzyme A ⇌ CoA + Docosenoylcarnitine(11) | endoplasmic reticulum | 2.3.1.7 | CRAT | -
HMR_2870: Carnitine O-Acetyltransferase | L-Carnitine + Cervonyl Coenzyme A ⇌ CoA + Docosahexaenoylcarnitine | endoplasmic reticulum | 2.3.1.7 | CRAT | -
HMR_2872: Carnitine O-Acetyltransferase | L-Carnitine + 11Z,14Z,17Z-Eicosatrienoyl Coenzyme A ⇌ CoA + 11Z,14Z,17Z-Eicosatrienoylcarnitine | endoplasmic reticulum | 2.3.1.7 | CRAT | -
HMR_2874: Carnitine O-Acetyltransferase | L-Carnitine + 13Z,16Z,19Z-Docosatrienoyl Coenzyme A ⇌ CoA + 13Z,16Z,19Z-Docosatrienoylcarnitine | endoplasmic reticulum | 2.3.1.7 | CRAT | -
HMR_2879: Carnitine O-Acetyltransferase | L-Carnitine + 12Z,15Z,18Z,21Z-Tetracosatetraenoyl Coenzyme A ⇌ CoA + 12Z,15Z,18Z,21Z-Tetracosatetraenoylcarnitine | endoplasmic reticulum | 2.3.1.7 | CRAT | -
HMR_2899: Carnitine O-Acetyltransferase | L-Carnitine + (4Z,7Z,10Z,13Z,16Z)-Docosapentaenoyl Coenzyme A ⇌ CoA + 4Z,7Z,10Z,13Z,16Z-Docosapentaenoylcarnitine | endoplasmic reticulum | 2.3.1.7 | CRAT | -